One subsystem of KBase model GCF_000800295.1, a genome-scale metabolic model of Parvimonas micra: 3 reactions and 5 genes.
The model file names no subsystems; reactions are grouped by the subsystem or pathway that their identifiers have in BiGG, VMH, KEGG or MetaCyc, so a group may be only a fragment of its pathway.

1. ATP:glycerol 3-phosphotransferase, EC 2.7.1.30
   ATP + Glycerol ⇌ ADP + H+ + Glycerol-3-phosphate  (cytosol)
   Genes: NW74_RS00510

2. Glycerol:NAD+ oxidoreductase, EC 1.1.1.-, 1.1.1.1, 1.1.1.21
   NAD + Glycerol ⇌ NADH + H+ + D-Glyceraldehyde  (cytosol)
   Genes: NW74_RS00005 and NW74_RS07640 and NW74_RS00650

3. D-Glyceraldehyde:NAD+ oxidoreductase, EC 1.2.1.3
   H2O + NAD + D-Glyceraldehyde → NADH + 2 H+ + Glycerate  (cytosol)
   Genes: NW74_RS01690

Subsystem: Glycerolipid metabolism